Path2Models BMID000000141913: Novobiocin biosynthesis
Organism: Leuconostoc mesenteroides subsp. mesenteroides (strain ATCC 8293 / NCDO 523)
2 reactions and 2 genes.
The model assigns no subsystems; reactions are grouped by the KEGG pathway of their KEGG reaction, so a group may be only a fragment of its pathway. Arrows are two-way because the pipeline did not curate directions.

- 2-oxoglutarate + L-tyrosine zwitterion <-> 3-(4-hydroxyphenyl)pyruvate + L-glutamate in the intracellular. L-tyrosine:2-oxoglutarate aminotransferase (EC 2.6.1.1, 2.6.1.5, 2.6.1.57, 2.6.1.9), encoded by hisC. KEGG R00734.
- prephenate + NAD(+) <-> NADH(2-) + CO(2) + 3-(4-hydroxyphenyl)pyruvate in the intracellular. Prephenate:NAD+ oxidoreductase(decarboxylating) (EC 1.3.1.12, 1.3.1.43, 1.3.1.52), encoded by LEUM_RS05675. KEGG R01728.

Genes: hisC, LEUM_RS05675